One subsystem of MIT1002_MajorityRule_SEED_model (C-CoMP-STC/GEM-mit1002), a genome-scale metabolic model of Alteromonas macleodii: 5 reactions and 5 genes.
The model file names no subsystems; reactions are grouped by the subsystem or pathway that their identifiers have in BiGG, VMH, KEGG or MetaCyc, so a group may be only a fragment of its pathway.

reaction | equation | compartment | EC | gene rule | PMID
carbonate hydro lyase carbon dioxide forming | H+ + H2CO3 <=> H2O + CO2 | cytosol_0 | 4.2.1.1 | MIT1002_01121 | -
Cyanate C-N-lyase | H+ + H2CO3 + Cyanate <=> CO2 + Carbamate | cytosol_0 | 4.2.1.104 | MIT1002_01527 | -
carbamate hydro-lyase | 2 H+ + Carbamate => CO2 + NH3 | cytosol_0 | 3.5.1.110, 4.2.1.104 | MIT1002_01527 | -
Ferrocytochrome:nitrate oxidoreductase | 2 H+ + Nitrate + 2 Ferrocytochrome <=> H2O + Nitrite + 2 Ferricytochrome | cytosol_0 | 1.9.6.1 | MIT1002_00700 | -
ammonium-hydroxide:NADP+ oxidoreductase | 3 NADH + 5 H+ + Nitrite => 2 H2O + 3 NAD + NH3 | cytosol_0 | 1.6.6.-, 1.7.1.15, 1.7.1.4 | MIT1002_00698 or MIT1002_00699 or MIT1002_00700 | -

Genes: MIT1002_00698, MIT1002_00699, MIT1002_00700, MIT1002_01121, MIT1002_01527

Subsystem: Nitrogen metabolism